Path2Models BMID000000141782: D-Glutamine and D-glutamate metabolism
Organism: Methanoculleus marisnigri (strain ATCC 35101 / DSM 1498 / JR1)
3 reactions and 17 genes.
The model assigns no subsystems; reactions are grouped by the KEGG pathway of their KEGG reaction, so a group may be only a fragment of its pathway. Arrows are two-way because the pipeline did not curate directions.

1. L-Glutamine amidohydrolase (MNXR32746_i), EC 1.4.1.13, 1.4.7.1, 3.5.1.2, 3.5.1.38, 4.3.3.6, 6.3.5.4, 6.3.5.5
   H2O + L-glutamine zwitterion ⇌ NH4(+) + L-glutamate  (intracellular)
   Genes: MEMAR_RS01605 or MEMAR_RS10545 or MEMAR_RS11295 or MetaCyc_GH7L_9_MONOMER or MetaCyc_GH7L_337_MONOMER or MetaCyc_GH7L_789_MONOMER or MetaCyc_GH7L_1007_MONOMER or MetaCyc_GH7L_1213_MONOMER or MetaCyc_GH7L_1307_MONOMER or MetaCyc_GH7L_2076_MONOMER or MetaCyc_GH7L_2106_MONOMER or MetaCyc_GH7L_338_MONOMER or MetaCyc_GH7L_1008_MONOMER or MetaCyc_GH7L_2188_MONOMER

2. L-glutamate:NAD+ oxidoreductase (deaminating) (MNXR32818_i), EC 1.4.1.2, 1.4.1.3, 1.4.1.4
   H2O + NAD(+) + L-glutamate ⇌ H(+) + NADH(2-) + NH4(+) + 2-oxoglutarate  (intracellular)
   Genes: MEMAR_RS00290 or gltA or MEMAR_RS07370

3. L-Glutamate:NADP+ oxidoreductase (deaminating) (MNXR33333_i), EC 1.4.1.13, 1.4.1.2, 1.4.1.3, 1.4.1.4
   H2O + NADP(+) + L-glutamate ⇌ H(+) + NH4(+) + 2-oxoglutarate + NADPH  (intracellular)
   Genes: MEMAR_RS00290 or gltA or MEMAR_RS07370 or MetaCyc_GH7L_337_MONOMER or MetaCyc_GH7L_1213_MONOMER or MetaCyc_GH7L_1307_MONOMER or MetaCyc_GH7L_338_MONOMER or MetaCyc_GH7L_2188_MONOMER

Genes: MEMAR_RS01605, MEMAR_RS10545, MEMAR_RS11295, MetaCyc_GH7L_9_MONOMER, MetaCyc_GH7L_337_MONOMER, MetaCyc_GH7L_789_MONOMER, MetaCyc_GH7L_1007_MONOMER, MetaCyc_GH7L_1213_MONOMER, MetaCyc_GH7L_1307_MONOMER, MetaCyc_GH7L_2076_MONOMER, MetaCyc_GH7L_2106_MONOMER, MetaCyc_GH7L_338_MONOMER, MetaCyc_GH7L_1008_MONOMER, MetaCyc_GH7L_2188_MONOMER, MEMAR_RS00290, gltA, MEMAR_RS07370